One subsystem of AGORA2 Escherichia coli KTE211, a genome-scale metabolic model of Escherichia coli KTE211, version 2.01: 3 reactions and 1 gene.

1. 3-fluorocyclohexadiene-cis,cis-1,2-diol-1-carboxylate:NAD+oxidoreductase (decarboxylating)
   3-Fluorocyclohexadiene-cis,cis-1,2-diol-1-carboxylate + NAD+ → 3-Fluorocatechol + CO2 + NADH  (cytosol)
   Genes: WP_000347643.1

2. 4-fluorocyclohexadiene-cis,cis-1,2-diol-1-carboxylate:NAD+oxidoreductase (decarboxylating)
   4-Fluorocyclohexadiene-cis,cis-1,2-diol-1-carboxylate + NAD+ ⇌ 4-Fluorocatechol + CO2 + NADH  (cytosol)
   Genes: WP_000347643.1

3. 5-Fluorocyclohexadiene-cis,cis-1,2-diol-1-carboxylate:NAD+oxidoreductase (decarboxylating)
   5-Fluorocyclohexadiene-cis,cis-1,2-diol-1-carboxylate + NAD+ ⇌ 4-Fluorocatechol + CO2 + NADH  (cytosol)
   Genes: WP_000347643.1

Subsystem: Fluorobenzoate degradation